# Biosynthesis of nucleotide sugars - Mycobacterium lepraemurium
KEGG pathway mlp01250
Organism: Mycobacterium lepraemurium (Prokaryotes > Bacteria > Actinomycetota > Mycobacterium)
Derived from the reference map by orthology, which does not show that the pathway is active here.
Class: Pathway map

## UDP-MurNAc biosynthesis, Fru-6P => UDP-MurNAc (module M00995, complete in this genome)
1) D-Fructose 6-phosphate => D-Glucosamine 6-phosphate. L-Glutamine + D-Fructose 6-phosphate <=> L-Glutamate + D-Glucosamine 6-phosphate (R00768, EC 2.6.1.16). Catalysed by glutamine---fructose-6-phosphate transaminase (isomerizing): MLM_3540.
2) D-Glucosamine 6-phosphate => alpha-D-Glucosamine 1-phosphate. alpha-D-Glucosamine 1-phosphate <=> D-Glucosamine 6-phosphate (R02060, EC 5.4.2.10). Catalysed by phosphoglucosamine mutase: MLM_3546.
3) alpha-D-Glucosamine 1-phosphate => N-Acetyl-alpha-D-glucosamine 1-phosphate. Acetyl-CoA + alpha-D-Glucosamine 1-phosphate <=> CoA + N-Acetyl-alpha-D-glucosamine 1-phosphate (R05332, EC 2.3.1.157). Catalysed by bifunctional UDP-N-acetylglucosamine pyrophosphorylase / glucosamine-1-phosphate N-acetyltransferase: MLM_1105.
4) N-Acetyl-alpha-D-glucosamine 1-phosphate => UDP-N-acetyl-alpha-D-glucosamine. UTP + N-Acetyl-alpha-D-glucosamine 1-phosphate <=> Diphosphate + UDP-N-acetyl-alpha-D-glucosamine (R00416, EC 2.7.7.23). Catalysed by bifunctional UDP-N-acetylglucosamine pyrophosphorylase / glucosamine-1-phosphate N-acetyltransferase: MLM_1105.
5) UDP-N-acetyl-alpha-D-glucosamine => UDP-N-acetyl-3-(1-carboxyvinyl)-D-glucosamine. Phosphoenolpyruvate + UDP-N-acetyl-alpha-D-glucosamine <=> UDP-N-acetyl-3-(1-carboxyvinyl)-D-glucosamine + Orthophosphate (R00660, EC 2.5.1.7). Catalysed by UDP-N-acetylglucosamine 1-carboxyvinyltransferase: MLM_1405.
6) UDP-N-acetyl-3-(1-carboxyvinyl)-D-glucosamine => UDP-N-acetylmuramate. UDP-N-acetylmuramate + NAD+ <=> UDP-N-acetyl-3-(1-carboxyvinyl)-D-glucosamine + NADH + H+ (R03191, EC 1.3.1.98). Catalysed by UDP-N-acetylmuramate dehydrogenase: MLM_3833. Alternatively: UDP-N-acetylmuramate + NADP+ <=> UDP-N-acetyl-3-(1-carboxyvinyl)-D-glucosamine + NADPH + H+ (R03192, EC 1.3.1.98). Catalysed by UDP-N-acetylmuramate dehydrogenase: MLM_3833.

## dTDP-L-Rha biosynthesis, Glc-1P => dTDP-L-Rha (module M00793, complete in this genome)
1) D-Glucose 1-phosphate => dTDP-glucose. dTTP + D-Glucose 1-phosphate <=> Diphosphate + dTDP-glucose (R02328, EC 2.7.7.24). Catalysed by glucose-1-phosphate thymidylyltransferase: MLM_3982.
2) dTDP-glucose => dTDP-4-oxo-6-deoxy-D-glucose. dTDP-glucose <=> dTDP-4-oxo-6-deoxy-D-glucose + H2O (R06513, EC 4.2.1.46). Catalysed by dTDP-glucose 4,6-dehydratase: MLM_3569.
3) dTDP-4-oxo-6-deoxy-D-glucose <=> dTDP-4-dehydro-beta-L-rhamnose (R06514, EC 5.1.3.13). Catalysed by dTDP-4-dehydrorhamnose 3,5-epimerase: MLM_3570.
4) dTDP-4-dehydro-beta-L-rhamnose => dTDP-L-rhamnose. dTDP-L-rhamnose + NADP+ <=> dTDP-4-dehydro-beta-L-rhamnose + NADPH + H+ (R02777, EC 1.1.1.133). Catalysed by dTDP-4-dehydrorhamnose reductase: MLM_3389.

## UDP-Glc biosynthesis, Glc => UDP-Glc (module M00549, complete in this genome)
1) alpha-D-Glucose => alpha-D-Glucose 6-phosphate. Polyphosphate + alpha-D-Glucose <=> Polyphosphate + alpha-D-Glucose 6-phosphate (R02189, EC 2.7.1.63). Catalysed by polyphosphate glucokinase: MLM_1524.
2) alpha-D-Glucose 6-phosphate => D-Glucose 1-phosphate. D-Glucose 1-phosphate <=> alpha-D-Glucose 6-phosphate (R00959, EC 5.4.2.2). Catalysed by phosphoglucomutase: MLM_3176.
3) D-Glucose 1-phosphate => UDP-glucose. UTP + D-Glucose 1-phosphate <=> Diphosphate + UDP-glucose (R00289, EC 2.7.7.9). Catalysed by UTP--glucose-1-phosphate uridylyltransferase: MLM_1056.

## GDP-Man biosynthesis, Fru-6P => GDP-Man (module M01000, complete in this genome)
1) D-Fructose 6-phosphate <=> D-Mannose 6-phosphate. D-Mannose 6-phosphate <=> D-Fructose 6-phosphate (R00772, EC 5.3.1.8). Catalysed by mannose-6-phosphate isomerase: MLM_3377.
2) D-Mannose 6-phosphate <=> D-Mannose 1-phosphate (R01818, EC 5.4.2.8). Catalysed by phosphomannomutase: MLM_3379, MLM_3442.
3) D-Mannose 1-phosphate => GDP-mannose. GTP + D-Mannose 1-phosphate <=> Diphosphate + GDP-mannose (R00885, EC 2.7.7.13). Catalysed by mannose-1-phosphate guanylyltransferase: MLM_3387.

## UDP-Gal biosynthesis, Gal => UDP-Gal (module M00554, complete in this genome)
1) alpha-D-Galactose => alpha-D-Galactose 1-phosphate. ATP + alpha-D-Galactose <=> ADP + alpha-D-Galactose 1-phosphate (R01092, EC 2.7.1.6). Catalysed by galactokinase: MLM_3723.
2) alpha-D-Galactose 1-phosphate => UDP-alpha-D-galactose. UDP-glucose + alpha-D-Galactose 1-phosphate <=> D-Glucose 1-phosphate + UDP-alpha-D-galactose (R00955, EC 2.7.7.12). Catalysed by UDPglucose--hexose-1-phosphate uridylyltransferase: MLM_3724.

## UDP-GlcA/GalA biosynthesis, UDP-Glc => UDP-GlcA => UDP-GalA (module M00999, complete in this genome)
1) UDP-glucose => UDP-glucuronate. UDP-glucose + H2O + 2 NAD+ <=> UDP-glucuronate + 2 NADH + 2 H+ (R00286, EC 1.1.1.22). Catalysed by UDPglucose 6-dehydrogenase: MLM_3985.
2) UDP-glucuronate <=> UDP-D-galacturonate (R01385, EC 5.1.3.6). Catalysed by UDP-glucuronate 4-epimerase: MLM_2079.

## UDP-Galf biosynthesis, UDP-Glc => UDP-Galf (module M01004, complete in this genome)
1) UDP-glucose <=> UDP-alpha-D-galactose (R00291, EC 5.1.3.2). Catalysed by UDP-glucose 4-epimerase: MLM_0667, MLM_2980, MLM_3815.
2) UDP-alpha-D-galactose <=> UDP-alpha-D-galactofuranose (R00505, EC 5.4.99.9). Catalysed by UDP-galactopyranose mutase: MLM_0151.

## Further reactions
D-glycero-beta-D-manno-Heptose 1,7-bisphosphate => D-glycero-beta-D-manno-Heptose 1-phosphate. D-glycero-beta-D-manno-Heptose 1,7-bisphosphate + H2O <=> D-glycero-beta-D-manno-Heptose 1-phosphate + Orthophosphate (R05647, EC 3.1.3.82). Catalysed by D-glycero-D-manno-heptose 1,7-bisphosphate phosphatase: MLM_1072.
D-glycero-alpha-D-manno-Heptose 1,7-bisphosphate => D-glycero-alpha-D-manno-Heptose 1-phosphate. D-glycero-alpha-D-manno-Heptose 1,7-bisphosphate + H2O <=> D-glycero-alpha-D-manno-Heptose 1-phosphate + Orthophosphate (R09771, EC 3.1.3.83). Catalysed by D-glycero-D-manno-heptose 1,7-bisphosphate phosphatase: MLM_1072.
D-Glucose 1-phosphate => ADP-glucose. ATP + D-Glucose 1-phosphate <=> Diphosphate + ADP-glucose (R00948, EC 2.7.7.27). Catalysed by glucose-1-phosphate adenylyltransferase: MLM_1282.
dTDP-6-deoxy-beta-L-talose <=> dTDP-L-rhamnose (R10279, EC 5.1.3.25). Catalysed by dTDP-L-rhamnose 4-epimerase: MLM_2632.
alpha-D-Glucose 6-phosphate <=> D-Fructose 6-phosphate (R13199, EC 5.3.1.9). Catalysed by glucose-6-phosphate isomerase: MLM_1019.
UDP-L-arabinose <=> UDP-L-arabinofuranose (R09009, EC 5.4.99.9). Catalysed by UDP-galactopyranose mutase: MLM_0151.

## Modules complete in this genome
UDP-Glc biosynthesis, Glc => UDP-Glc (M00549)
UDP-Gal biosynthesis, Gal => UDP-Gal (M00554)
dTDP-L-Rha biosynthesis, Glc-1P => dTDP-L-Rha (M00793)
UDP-GlcNAc biosynthesis, prokaryotes, Fru-6P => UDP-GlcNAc (M00909)
UDP-MurNAc biosynthesis, Fru-6P => UDP-MurNAc (M00995)
UDP-GlcA/GalA biosynthesis, UDP-Glc => UDP-GlcA => UDP-GalA (M00999)
UDP-Galf biosynthesis, UDP-Glc => UDP-Galf (M01004)
GDP-Man biosynthesis, Fru-6P => GDP-Man (M01000)
